Burkholderia xenovorans LB400 SEED model (ModelSEED/ProjectNotebooks): Pyruvate Alanine Serine Interconversions
Organism: Paraburkholderia xenovorans LB400
4 reactions and 6 genes.

1. L-Alanine:3-oxopropanoate aminotransferase (rxn00656), EC 2.6.1.18
   L-Alanine + 3-Oxopropanoate <=> Pyruvate + beta-Alanine  (cytosol)
   Genes: (peg.8361) or (peg.8629)

2. D-Alanine:2-oxoglutarate aminotransferase (rxn00849), EC 2.6.1.21
   2-Oxoglutarate + D-Alanine <=> Pyruvate + D-Glutamate  (cytosol)
   Genes: peg.7190

3. L-Alanine:3-oxopropanoate aminotransferase (rxn02925), EC 2.6.1.18
   L-Alanine + 3-Oxo-2-methylpropanoate <=> Pyruvate + L-3-Amino-isobutyrate  (cytosol)
   Genes: (peg.8361) or (peg.8629)

4. L-serine ammonia-lyase (rxn00165), EC 4.3.1.17
   L-Serine => NH3 + Pyruvate  (cytosol)
   Genes: (peg.1703) or (peg.4064) or (peg.8070)